S1SBMLmodel (MolecularBioinformatics/NAD-GSMM): Glycolysis/gluconeogenesis
Organism: Homo sapiens
9 reactions and 13 genes.

- D-Glucose 6-phosphate <-> D-Fructose 6-phosphate in the unknownCompartment1. PGI alpha-D-Glucose 6-phosphate --> beta-D-Fructose 6-phosphate (EC 5.3.1.9), encoded by GPI.
- D-Fructose 1,6-bisphosphate <-> Glycerone phosphate + D-Glyceraldehyde 3-phosphate in the unknownCompartment1. FBA beta-D-Fructose 1,6-bisphosphate --> Glycerone phosphate + D-Glyceraldehyde 3-phosphate (EC 4.1.2.13), encoded by ALDOA or ALDOC.
- Glycerone phosphate <-> D-Glyceraldehyde 3-phosphate in the unknownCompartment1. TPI D-Glyceraldehyde 3-phosphate --> Glycerone phosphate (EC 5.3.1.1), encoded by TPI1.
- D-Glyceraldehyde 3-phosphate + NAD + Orthophosphate <-> 3-Phospho-D-glyceroyl phosphate + H + NADH in the unknownCompartment1. GAPD D-Glyceraldehyde 3-phosphate + Orthophosphate + NAD+ --> 3-Phospho-D-glyceroyl phosphate + NADH + H+ (EC 1.2.1.12), encoded by GAPDH.
- 3-Phospho-D-glycerate + ATP <-> 3-Phospho-D-glyceroyl phosphate + ADP in the unknownCompartment1. PGK ATP + 3-Phospho-D-glycerate --> ADP + 3-Phospho-D-glyceroyl phosphate (EC 2.7.2.3), encoded by PGK1.
- 2-Phospho-D-glycerate <-> 3-Phospho-D-glycerate in the unknownCompartment1. PGM 2-Phospho-D-glycerate --> 3-Phospho-D-glycerate (EC 5.4.2.1), encoded by PGAM1 or PGAM2.
- 2-Phospho-D-glycerate <-> H2O + Phosphoenolpyruvate in the unknownCompartment1. ENO 2-Phospho-D-glycerate --> Phosphoenolpyruvate + H2O (EC 4.2.1.11), encoded by ENO1 or ENO2 or ENO3.
- ADP + H + Phosphoenolpyruvate -> ATP + Pyruvate in the unknownCompartment1. PYK ADP + Phosphoenolpyruvate --> ATP + Pyruvate (EC 2.7.1.40), encoded by PKM.
- (S)-Lactate + NAD <-> H + NADH + Pyruvate in the unknownCompartment1. LDH L (S)-Lactate + NAD+ --> Pyruvate + NADH + H+ (EC 1.1.1.27), encoded by LDHB.